# Biosynthesis of nucleotide sugars - Prosthecochloris sp. SCSIO W1103
KEGG pathway proi01250
Organism: Prosthecochloris sp. SCSIO W1103 (Prokaryotes > Bacteria > Chlorobiota > Prosthecochloris)
Derived from the reference map by orthology, which does not show that the pathway is active here.
Only part of this genome's gene assignments is listed here.
Class: Pathway map

dTDP-L-Rha biosynthesis, Glc-1P => dTDP-L-Rha (module M00793, complete in this genome):
Step 1: D-Glucose 1-phosphate => dTDP-glucose. dTTP + D-Glucose 1-phosphate <=> Diphosphate + dTDP-glucose (R02328, EC 2.7.7.24). Catalysed by glucose-1-phosphate thymidylyltransferase: rfbA (OO005_02855), OO005_04330.
Step 2: dTDP-glucose => dTDP-4-oxo-6-deoxy-D-glucose. dTDP-glucose <=> dTDP-4-oxo-6-deoxy-D-glucose + H2O (R06513, EC 4.2.1.46). Catalysed by dTDP-glucose 4,6-dehydratase: rfbB (OO005_02870).
Step 3: dTDP-4-oxo-6-deoxy-D-glucose <=> dTDP-4-dehydro-beta-L-rhamnose (R06514, EC 5.1.3.13). Catalysed by dTDP-4-dehydrorhamnose 3,5-epimerase: rfbC (OO005_02865).
Step 4: dTDP-4-dehydro-beta-L-rhamnose => dTDP-L-rhamnose. dTDP-L-rhamnose + NADP+ <=> dTDP-4-dehydro-beta-L-rhamnose + NADPH + H+ (R02777, EC 1.1.1.133). Catalysed by dTDP-4-dehydrorhamnose reductase: rfbD (OO005_02965).

CMP-KDO biosynthesis, ribulose-5P => CMP-KDO (module M00063, complete in this genome):
Step 1: D-Ribulose 5-phosphate => D-Arabinose 5-phosphate. Reaction R01530.
Step 2: D-Arabinose 5-phosphate => 3-Deoxy-D-manno-octulosonate 8-phosphate. 3-Deoxy-D-manno-octulosonate 8-phosphate + Orthophosphate <=> Phosphoenolpyruvate + D-Arabinose 5-phosphate + H2O (R03254, EC 2.5.1.55). Catalysed by 2-dehydro-3-deoxyphosphooctonate aldolase (KDO 8-P synthase): kdsA (OO005_12460).
Step 3: 3-Deoxy-D-manno-octulosonate 8-phosphate => 3-Deoxy-D-manno-octulosonate. 3-Deoxy-D-manno-octulosonate 8-phosphate + H2O <=> 3-Deoxy-D-manno-octulosonate + Orthophosphate (R03350, EC 3.1.3.45). Catalysed by 3-deoxy-D-manno-octulosonate 8-phosphate phosphatase (KDO 8-P phosphatase): OO005_04995.
Step 4: 3-Deoxy-D-manno-octulosonate => CMP-3-deoxy-D-manno-octulosonate. CTP + 3-Deoxy-D-manno-octulosonate <=> Diphosphate + CMP-3-deoxy-D-manno-octulosonate (R03351, EC 2.7.7.38). Catalysed by 3-deoxy-manno-octulosonate cytidylyltransferase (CMP-KDO synthetase): kdsB (OO005_02290).

ADP-LDmanHep biosynthesis, sedoheptulose-7P => ADP-LDmanHep (module M00064, complete in this genome):
Step 1: Sedoheptulose 7-phosphate => D-glycero-beta-D-manno-Heptose 7-phosphate. Reaction R05645.
Step 2: D-glycero-beta-D-manno-Heptose 7-phosphate => D-glycero-beta-D-manno-Heptose 1,7-bisphosphate. ATP + D-glycero-beta-D-manno-Heptose 7-phosphate <=> ADP + D-glycero-beta-D-manno-Heptose 1,7-bisphosphate (R05646, EC 2.7.1.167). Catalysed by D-glycero-beta-D-manno-heptose-7-phosphate kinase: rfaE1 (OO005_05395).
Step 3: D-glycero-beta-D-manno-Heptose 1,7-bisphosphate => D-glycero-beta-D-manno-Heptose 1-phosphate. Reaction R05647.
Step 4: D-glycero-beta-D-manno-Heptose 1-phosphate => ADP-D-glycero-beta-D-manno-heptose. ATP + D-glycero-beta-D-manno-Heptose 1-phosphate <=> Diphosphate + ADP-D-glycero-beta-D-manno-heptose (R05644, EC 2.7.7.70). Catalysed by D-glycero-beta-D-manno-heptose 1-phosphate adenylyltransferase: rfaE2 (OO005_11270).
Step 5: ADP-D-glycero-beta-D-manno-heptose <=> ADP-L-glycero-beta-D-manno-heptose (R05176, EC 5.1.3.20). Catalysed by ADP-L-glycero-D-manno-heptose 6-epimerase: rfaD (OO005_07320).

GDP-Man biosynthesis, Fru-6P => GDP-Man (module M01000, complete in this genome):
Step 1: D-Fructose 6-phosphate <=> D-Mannose 6-phosphate. D-Mannose 6-phosphate <=> D-Fructose 6-phosphate (R00772, EC 5.3.1.8). Catalysed by mannose-1-phosphate guanylyltransferase / mannose-6-phosphate isomerase: OO005_02850.
Step 2: D-Mannose 6-phosphate <=> D-Mannose 1-phosphate (R01818, EC 5.4.2.8). Catalysed by phosphomannomutase: glmM (OO005_11060).
Step 3: D-Mannose 1-phosphate => GDP-mannose. GTP + D-Mannose 1-phosphate <=> Diphosphate + GDP-mannose (R00885, EC 2.7.7.13). Catalysed by mannose-1-phosphate guanylyltransferase / mannose-6-phosphate isomerase: OO005_02850.

UDP-MurNAc biosynthesis, Fru-6P => UDP-MurNAc (module M00995, partly present):
Step 1: D-Fructose 6-phosphate => D-Glucosamine 6-phosphate. L-Glutamine + D-Fructose 6-phosphate <=> L-Glutamate + D-Glucosamine 6-phosphate (R00768, EC 2.6.1.16). Catalysed by glutamine---fructose-6-phosphate transaminase (isomerizing): glmS (OO005_00415).
Step 2: D-Glucosamine 6-phosphate => alpha-D-Glucosamine 1-phosphate. Reaction R02060.
Step 3: alpha-D-Glucosamine 1-phosphate => N-Acetyl-alpha-D-glucosamine 1-phosphate. Reaction R05332.
Step 4: N-Acetyl-alpha-D-glucosamine 1-phosphate => UDP-N-acetyl-alpha-D-glucosamine. Reaction R00416.
Step 5: UDP-N-acetyl-alpha-D-glucosamine => UDP-N-acetyl-3-(1-carboxyvinyl)-D-glucosamine. Phosphoenolpyruvate + UDP-N-acetyl-alpha-D-glucosamine <=> UDP-N-acetyl-3-(1-carboxyvinyl)-D-glucosamine + Orthophosphate (R00660, EC 2.5.1.7). Catalysed by UDP-N-acetylglucosamine 1-carboxyvinyltransferase: murA (OO005_03355).
Step 6: UDP-N-acetyl-3-(1-carboxyvinyl)-D-glucosamine => UDP-N-acetylmuramate. UDP-N-acetylmuramate + NAD+ <=> UDP-N-acetyl-3-(1-carboxyvinyl)-D-glucosamine + NADH + H+ (R03191, EC 1.3.1.98). Catalysed by UDP-N-acetylmuramate dehydrogenase: murB (OO005_12785). Alternatively: UDP-N-acetylmuramate + NADP+ <=> UDP-N-acetyl-3-(1-carboxyvinyl)-D-glucosamine + NADPH + H+ (R03192, EC 1.3.1.98). Catalysed by UDP-N-acetylmuramate dehydrogenase: murB.

UDP-Glc biosynthesis, Glc => UDP-Glc (module M00549, partly present):
Step 1: alpha-D-Glucose => alpha-D-Glucose 6-phosphate. ATP + alpha-D-Glucose <=> ADP + alpha-D-Glucose 6-phosphate (R01786, EC 2.7.1.2). Catalysed by glucokinase: OO005_01715.
Step 2: alpha-D-Glucose 6-phosphate => D-Glucose 1-phosphate. D-Glucose 1-phosphate <=> alpha-D-Glucose 6-phosphate (R00959, EC 5.4.2.2). Catalysed by phosphoglucomutase: pgm (OO005_04950).
Step 3: D-Glucose 1-phosphate => UDP-glucose. Reaction R00289.

Further reactions:
GDP-mannose => GDP-4-dehydro-6-deoxy-D-mannose. GDP-mannose <=> GDP-4-dehydro-6-deoxy-D-mannose + H2O (R00888, EC 4.2.1.47). Catalysed by GDPmannose 4,6-dehydratase: gmd (OO005_02750).
UDP-glucose <=> UDP-alpha-D-galactose (R00291, EC 5.1.3.2). Catalysed by UDP-glucose 4-epimerase: galE (OO005_12730).
alpha-D-Glucose 6-phosphate <=> D-Fructose 6-phosphate (R13199, EC 5.3.1.9). Catalysed by glucose-6-phosphate isomerase: pgi (OO005_07045).
D-Fructose => D-Fructose 6-phosphate. ATP + D-Fructose <=> ADP + D-Fructose 6-phosphate (R00760, EC 2.7.1.4). Catalysed by fructokinase: OO005_12895.

Modules complete in this genome:
CMP-KDO biosynthesis, ribulose-5P => CMP-KDO (M00063)
ADP-LDmanHep biosynthesis, sedoheptulose-7P => ADP-LDmanHep (M00064)
dTDP-L-Rha biosynthesis, Glc-1P => dTDP-L-Rha (M00793)
GDP-Man biosynthesis, Fru-6P => GDP-Man (M01000)
